One subsystem of 180_genome (pavan-kumar-s/community_modelling), a genome-scale metabolic model of an organism or community that the file does not name: 4 reactions and 3 genes.

reaction | equation | compartment | EC | gene rule | PMID
(R)-Glycerate:NAD+ oxidoreductase | H+ + Tartronate semialdehyde + NADH => NAD + Glycerate | cytosol | 1.1.1.60 | NODE_1_120656_121531 | -
ATP:(R)-glycerate 2-phosphotransferase | ATP + Glycerate => H+ + ADP + 2-Phospho-D-glycerate | cytosol | 2.7.1.31 | NODE_2_270481_269369 | -
(R)-Glycerate:NADP+ oxidoreductase | H+ + Tartronate semialdehyde + NADPH => NADP + Glycerate | cytosol | 1.1.1.60 | NODE_1_120656_121531 | -
galactarate hydro-lyase (5-dehydro-4-deoxy-D-glucarate-forming) | D-Mucic acid => H2O + 5-Dehydro-4-deoxy-D-glucarate | cytosol | 4.2.1.42 | NODE_1_474916_473429 | -

Genes: NODE_1_120656_121531, NODE_1_474916_473429, NODE_2_270481_269369

Subsystem: D-galactarate degradation I